One subsystem of 480.217 (emmamglass/ProbioticsAndWomensHealth), a genome-scale metabolic model of Moraxella catarrhalis: 18 reactions and 20 genes.
The model file names no subsystems; reactions are grouped by the subsystem or pathway that their identifiers have in BiGG, VMH, KEGG or MetaCyc, so a group may be only a fragment of its pathway.
Identifiers like mct:MCR_0915 are KEGG genes, often of other species, which seem to stand in for this genome's matching genes.

1. (S)-1-Pyrroline-5-Carboxylate:Nadp+ Oxidoreductase, EC 1.5.1.12
   1-Pyrroline-5-carboxylate + 2 H2O + NADP <=> NADPH + L-Glutamate + H+  (cytosol)
   Genes: mct:MCR_0915

2. GOGAT, EC 1.4.1.13
   NADP + 2 L-Glutamate <=> NADPH + 2-Oxoglutarate + L-Glutamine + H+  (cytosol)
   Genes: pali:A3K91_2414 or mos:AXE82_09645

3. Glutamate Dehydrogenase 2, EC 1.4.1.3, 1.4.1.4
   H2O + NADP + L-Glutamate <=> NADPH + NH3 + 2-Oxoglutarate + H+  (cytosol)
   Genes: pali:A3K91_2414 or mcs:DR90_1464 or mos:AXE82_09645

4. ALT, EC 2.6.1.2
   2-Oxoglutarate + L-Alanine <=> Pyruvate + L-Glutamate  (cytosol)
   Genes: mcat:MC25239_01104 or lhk:LHK_02491

5. Alanine--Glyoxylate Aminotransferase, EC 2.6.1.44
   L-Alanine + Glyoxalate <=> Pyruvate + Glycine  (cytosol)
   Genes: melm:C7H73_00375

6. 1-Pyrroline-5-Carboxylate Dehydrogenase, EC 1.5.1.12
   2 H2O + NAD + 1-Pyrroline-5-carboxylate <=> NADH + L-Glutamate + H+  (cytosol)
   Genes: mct:MCR_0915

7. Gaba Transaminase, EC 2.6.1.19
   GABA + 2-Oxoglutarate <=> L-Glutamate + 4-Oxobutanoate  (cytosol)
   Genes: pso:PSYCG_04580

8. Glutamate-Ammonia Ligase, EC 6.3.1.2
   ATP + NH3 + L-Glutamate => ADP + Phosphate + L-Glutamine + H+  (cytosol)
   Genes: mct:MCR_1090

9. GLUN, EC 3.5.1.2, 3.5.1.38, 6.3.5.4
   H2O + L-Glutamine => NH3 + L-Glutamate  (cytosol)
   Genes: mcun:NCTC10297_01198 or mcun:NCTC10297_01197 or haxi:HAALTHF_04080n

10. Glucosamine--Fructose-6-Phosphate Aminotransferase (Isomerizing), EC 2.6.1.16
   L-Glutamine + D-fructose-6-phosphate <=> L-Glutamate + D-Glucosamine phosphate  (cytosol)
   Genes: mct:MCR_1798

11. Succinate-Semialdehyde Dehydrogenase (Nad(P)+), EC 1.2.1.16, 1.2.1.79
   4-Oxobutanoate + H2O + NADP <=> NADPH + Succinate + 2 H+  (cytosol)
   Genes: mct:MCR_0787 or mcun:NCTC10297_00213

12. Succinate-semialdehyde dehydrogenase, EC 1.2.1.16, 1.2.1.24
   H2O + NAD + 4-Oxobutanoate <=> NADH + Succinate + 2 H+  (cytosol)
   Genes: mct:MCR_0787 or mcun:NCTC10297_00213

13. 2-Oxoglutaramate amidohydrolase, EC 3.5.1.-, 3.5.1.111, 3.5.1.3
   2-Oxoglutaramate + H2O <=> NH3 + 2-Oxoglutarate  (cytosol)
   Genes: hgn:E6W36_08880

14. ASNN, EC 3.5.1.1, 3.5.1.38
   L-Asparagine + H2O => NH3 + L-Aspartate  (cytosol)
   Genes: mcat:MC25239_01206

15. ARGSS, EC 6.3.4.5
   ATP + L-Aspartate + Citrulline => PPi + AMP + 2 H+ + L-Argininosuccinate  (cytosol)
   Genes: mcat:MC25239_01293

16. 2-(Nomega-L-arginino)succinate arginine-lyase (fumarate-forming), EC 4.3.2.1
   L-Argininosuccinate <=> L-Arginine + Fumarate  (cytosol)
   Genes: mct:MCR_0017

17. L-ASPARTATE-OXIDASE-RXN, EC 1.4.3.16, 1.4.3.2
   H2O + O2 + L-Aspartate => NH3 + H2O2 + Oxaloacetate  (cytosol)
   Genes: mct:MCR_0795

18. 2-Oxosuccinamate amidohydrolase, EC 3.5.1.-, 3.5.1.3
   2-Oxosuccinamate + H2O <=> NH3 + Oxaloacetate  (cytosol)
   Genes: hgn:E6W36_08880

Subsystem: Alanine, aspartate and glutamate metabolism